Ubiquinone and other terpenoid-quinone biosynthesis in Microbulbifer mangrovi
Subsystem of 927787.3 (emmamglass/ProbioticsAndWomensHealth), a genome-scale metabolic model of Microbulbifer mangrovi. It holds 24 reactions and 33 genes.
The model file names no subsystems; reactions are grouped by the subsystem or pathway that their identifiers have in BiGG, VMH, KEGG or MetaCyc, so a group may be only a fragment of its pathway.
Gene identifiers with a prefix, such as mhyd:GTQ55_03705, appear to be sequence matches in KEGG and can belong to other species.

1. Tyrosine Transaminase (rxn37937_c), EC 2.6.1.1, 2.6.1.5, 2.6.1.57
   2-Oxoglutarate + L-Tyrosine ⇌ L-Glutamate + p-hydroxyphenylpyruvate  (cytosol)
   Genes: mhyd:GTQ55_03705 or mhyd:GTQ55_02475 or mdv:C5Q96_00430 or nax:HC341_03490 or mhyd:GTQ55_09980

2. 4-Hydroxyphenylpyruvate-Dioxygenase-Rxn.E (rxn37995_c), EC 1.13.11.27
   O2 + p-hydroxyphenylpyruvate → Homogentisate + CO2  (cytosol)
   Genes: mhyd:GTQ55_17240

3. R05614 (rxn32357_c), EC 2.1.1.64
   S-Adenosyl-L-methionine + 2-Octaprenyl-3-methyl-5-hydroxy-6-methoxy-1,4-benzoquinone ⇌ S-Adenosyl-homocysteine + Ubiquinone-8 + 3 H+  (cytosol)
   Genes: dih:G7047_00325 or opr:Ocepr_0155 or nml:Namu_4401 or nmx:NMA510612_0442 or maga:Mag101_10175 or noh:G5V57_24755

4. S-Adenosyl-L-Methionine:3-(All-Trans-Octaprenyl)Benzene-1,2-Diol 2-O-Methyltransferase (rxn03395_c), EC 2.1.1.222
   2-Octaprenyl-6-hydroxyphenol + S-Adenosyl-L-methionine ⇌ 2-Octaprenyl-6-methoxyphenol + S-Adenosyl-homocysteine + H+  (cytosol)
   Genes: dih:G7047_00325 or opr:Ocepr_0155 or nml:Namu_4401 or nmx:NMA510612_0442 or maga:Mag101_10175 or noh:G5V57_24755

5. S-Adenosyl-L-Methionine:3-Polyprenylcatechol 1-O-Methyltransferase; (rxn33220_c), EC 2.1.1.-, 2.1.1.222
   3-Polyprenylcatechol + S-Adenosyl-L-methionine ⇌ 2-Polyprenyl-6-methoxyphenol + S-Adenosyl-homocysteine + H+  (cytosol)
   Genes: dih:G7047_00325 or opr:Ocepr_0155 or nml:Namu_4401 or nmx:NMA510612_0442 or maga:Mag101_10175 or noh:G5V57_24755

6. R08781 (rxn15785_c), EC 2.1.1.114, 2.1.1.64
   2-Polyprenyl-3-methyl-5-hydroxy-6-methoxy-1,4-benzoquinone + S-Adenosyl-L-methionine ⇌ Q + S-Adenosyl-homocysteine  (cytosol)
   Genes: dih:G7047_00325 or opr:Ocepr_0155 or nml:Namu_4401 or nmx:NMA510612_0442 or maga:Mag101_10175 or noh:G5V57_24755

7. R08774 (rxn15783_c), EC 2.1.1.201
   S-Adenosyl-L-methionine + 2-Polyprenyl-6-methoxy-1,4-benzoquinone ⇌ 2-Polyprenyl-3-methyl-6-methoxy-1,4-benzoquinone + S-Adenosyl-homocysteine + H+  (cytosol)
   Genes: sde:Sde_0177 or maga:Mag101_17000 or anh:A6F65_01821 or jte:ASJ30_02295 or hwa:HQ_2416A or plm:Plim_1181

8. S-Adenosyl-L-Methione:Demethylmenaquinone Methyltransferase (rxn06831_c), EC 2.1.1.163
   2dmmq7 + S-Adenosyl-L-methionine ⇌ mql7 + S-Adenosyl-homocysteine + H+  (cytosol)
   Genes: sde:Sde_0177 or maga:Mag101_17000 or anh:A6F65_01821 or jte:ASJ30_02295 or hwa:HQ_2416A or plm:Plim_1181

9. S-adenosyl-L-methione:demethylmenaquinol methyltransferase (rxn16584_c), EC 2.1.1.163
   Demethylmenaquinol + S-Adenosyl-L-methionine ⇌ Menaquinol + S-Adenosyl-homocysteine + H+  (cytosol)
   Genes: sde:Sde_0177 or maga:Mag101_17000 or anh:A6F65_01821 or jte:ASJ30_02295 or hwa:HQ_2416A or plm:Plim_1181

10. Nadh:Menaquinone Oxidoreductase (rxn11156_c), EC 1.6.5.2
   NADH + H+ + mql7 ⇌ NAD + Menaquinol  (cytosol)
   Genes: esj:SJ05684_b55300 or mhyd:GTQ55_11775

11. R08775 (rxn15784_c), EC 1.14.13.-
   NADPH + O2 + 2-Polyprenyl-3-methyl-6-methoxy-1,4-benzoquinone ⇌ 2-Polyprenyl-3-methyl-5-hydroxy-6-methoxy-1,4-benzoquinone + H2O + NADP  (cytosol)
   Genes: mhyd:GTQ55_16025 or lal:AT746_00475

12. R08773 (rxn15782_c), EC 1.14.13.-
   O2 + 2-Polyprenyl-6-methoxyphenol ⇌ 2-Polyprenyl-6-methoxy-1,4-benzoquinone + H2O  (cytosol)
   Genes: mhyd:GTQ55_02870

13. rxn03397_c, EC 2.1.1.201
   2-Octaprenyl-6-methoxy-1,4-benzoquinone + S-Adenosyl-L-methionine → 2-Octaprenyl-3-methyl-6-methoxy-1,4-benzoquinone + S-Adenosyl-homocysteine + H+  (cytosol)
   Genes: sde:Sde_0177 or maga:Mag101_17000 or anh:A6F65_01821 or jte:ASJ30_02295 or hwa:HQ_2416A or plm:Plim_1181

14. rxn04674 (rxn04674_c), EC 2.1.1.163
   Demethylphylloquinone + S-Adenosyl-L-methionine → Vitamin K1 + S-Adenosyl-homocysteine + H+  (cytosol)
   Genes: sde:Sde_0177 or maga:Mag101_17000 or anh:A6F65_01821 or jte:ASJ30_02295 or hwa:HQ_2416A or plm:Plim_1181

15. 4-Hydroxybenzoyl-CoA hydrolase (rxn00965_c), EC 3.1.2.23
   4-Hydroxybenzoyl-CoA + H2O → CoA + H+ + 4-Hydroxybenzoate  (cytosol)
   Genes: mlq:ASQ50_20260 or ati:AL072_23335 or mhyd:GTQ55_04770

16. All-Trans-Octaprenyl-Diphosphate:4-Hydroxybenzoate 3-Octaprenyltransferase (rxn03893_c), EC 2.5.1.-, 2.5.1.39
   4-Hydroxybenzoate + Farnesylfarnesylgeraniol → 3-Octaprenyl-4-hydroxybenzoate + PPi + H+  (cytosol)
   Genes: mhyd:GTQ55_00400

17. Polyisopentenylpyrolinate:4-hydroxybenzoate nonaprenyltransferase (rxn11643_c), EC 2.5.1.-, 2.5.1.39
   Polyprenyl diphosphate + 4-Hydroxybenzoate ⇌ 4-Hydroxy-3-polyprenylbenzoate + PPi + H+  (cytosol)
   Genes: mhyd:GTQ55_00400

18. 4-hydroxy-3-polyprenylbenzoate carboxy-lyase (rxn33766_c), EC 4.1.1.-
   CO2 + 2-Polyprenylphenol ⇌ H+ + 4-Hydroxy-3-polyprenylbenzoate  (cytosol)
   Genes: mhyd:GTQ55_16810 or mhyd:GTQ55_13355

19. chorismate pyruvate-lyase (4-hydroxybenzoate-forming) (rxn00966_c), EC 4.1.3.40
   Chorismate → Pyruvate + 4-Hydroxybenzoate  (cytosol)
   Genes: mhyd:GTQ55_00405

20. 1,4-dihydroxy-2-naphthoyl-CoA hydrolase (rxn25494_c), EC 3.1.2.28
   1,4-Dihydroxy-2-naphthoyl-CoA + H2O → 1-4-Dihydroxy-2-naphthoate + CoA + H+  (cytosol)
   Genes: maga:Mag101_15180

21. RXN-2562 (rxn23800_c), EC 2.1.1.95
   delta-Tocopherol + S-Adenosyl-L-methionine → beta-Tocopherol + S-Adenosyl-homocysteine + H+  (cytosol)
   Genes: rev:HUE57_04210

22. S-adenosyl-L-methionine:gamma-tocopherol 5-O-methyltransferase (rxn27334_c), EC 2.1.1.95
   gamma-Tocopherol + S-Adenosyl-L-methionine → Vitamin E + S-Adenosyl-homocysteine + H+  (cytosol)
   Genes: rev:HUE57_04210

23. rxn03394 (rxn03394_c), EC 1.14.13.-
   2-Octaprenylphenol + NADPH + O2 + H+ → 2-Octaprenyl-6-hydroxyphenol + H2O + NADP  (cytosol)
   Genes: mhyd:GTQ55_02875

24. 2-polyprenylphenol,NADPH:oxygen oxidoreductase (6-hydroxylating) (rxn32466_c)
   2-Polyprenylphenol + NADPH + O2 + H+ ⇌ H2O + NADP + 3-Polyprenylcatechol  (cytosol)
   Genes: mhyd:GTQ55_02875

Genes: mhyd:GTQ55_03705, mhyd:GTQ55_02475, mdv:C5Q96_00430, nax:HC341_03490, mhyd:GTQ55_09980, dih:G7047_00325, opr:Ocepr_0155, nml:Namu_4401, nmx:NMA510612_0442, maga:Mag101_10175, noh:G5V57_24755, mhyd:GTQ55_02870, sde:Sde_0177, maga:Mag101_17000, anh:A6F65_01821, jte:ASJ30_02295, hwa:HQ_2416A, plm:Plim_1181, mlq:ASQ50_20260, ati:AL072_23335, mhyd:GTQ55_04770, mhyd:GTQ55_00405, mhyd:GTQ55_00400, mhyd:GTQ55_16025, lal:AT746_00475, maga:Mag101_15180, rev:HUE57_04210, mhyd:GTQ55_02875, esj:SJ05684_b55300, mhyd:GTQ55_11775, mhyd:GTQ55_16810, mhyd:GTQ55_13355, mhyd:GTQ55_17240